Pyrimidine metabolism in Lentilactobacillus parabuchneri
Subsystem of Lactobacillus parabuchneri strain FAM21829 (Tjmoutinho/Lactobacillus), a genome-scale metabolic model of Lentilactobacillus parabuchneri. It holds 38 reactions and 36 genes.
The model file names no subsystems; reactions are grouped by the subsystem or pathway that their identifiers have in BiGG, VMH, KEGG or MetaCyc, so a group may be only a fragment of its pathway.

1. ATP:CMP phosphotransferase (rxn00364_c), EC 2.7.4.14, 2.7.4.25
   ATP + CMP + H+ <=> ADP + CDP  (cytosol)
   Genes: 152331_._19_._peg_._2256

2. 2'-Deoxycytidine diphosphate:oxidized-thioredoxin 2'-oxidoreductase (rxn06076_c), EC 1.17.4.1
   CDP + trdrd => H2O + dCDP + trdox  (cytosol)
   Genes: 152331_._19_._peg_._1064 and 152331_._19_._peg_._1839 and 152331_._19_._peg_._1840

3. ATP:dCMP phosphotransferase (rxn01219_c), EC 2.7.4.14, 2.7.4.25
   ATP + H+ + dCMP <=> ADP + dCDP  (cytosol)
   Genes: 152331_._19_._peg_._2256

4. NADPH:oxidized-thioredoxin oxidoreductase (rxn05289_c), EC 1.6.4.5, 1.8.1.9
   NADPH + H+ + trdox <=> NADP + trdrd  (cytosol)
   Genes: 152331_._19_._peg_._1889 or 152331_._19_._peg_._317

5. 2'-Deoxyuridine 5'-diphosphate:oxidized-thioredoxin 2'-oxidoreductase (rxn06075_c), EC 1.17.4.1
   UDP + trdrd => H2O + dUDP + trdox  (cytosol)
   Genes: 152331_._19_._peg_._1064 and 152331_._19_._peg_._1839 and 152331_._19_._peg_._1840

6. ATP:dUMP phosphotransferase (rxn01517_c), EC 2.7.4.4, 2.7.4.9
   ATP + H+ + dUMP <=> ADP + dUDP  (cytosol)
   Genes: 152331_._19_._peg_._2156

7. 2'-Deoxyuridine 5'-triphosphate:oxydized-thioredoxin 2'-oxidoreductase (rxn05235_c), EC 1.17.4.2
   CTP + trdrd => H2O + dCTP + trdox  (cytosol)

8. dCMP aminohydrolase (rxn01217_c), EC 3.5.4.12
   H2O + H+ + dCMP => NH3 + dUMP  (cytosol)
   Genes: 152331_._19_._peg_._30

9. ATP:deoxyuridine 5'-phosphotransferase (rxn01518_c), EC 2.7.1.21
   ATP + Deoxyuridine <=> ADP + H+ + dUMP  (cytosol)
   Genes: 152331_._19_._peg_._2445

10. 5,10-Methylenetetrahydrofolate:dUMP C-methyltransferase (rxn01520_c), EC 2.1.1.45
   5-10-Methylenetetrahydrofolate + dUMP => dTMP + Dihydrofolate  (cytosol)
   Genes: 152331_._19_._peg_._2248

11. ATP:thymidine 5'-phosphotransferase (rxn01143_c), EC 2.7.1.21
   ATP + Thymidine <=> ADP + H+ + dTMP  (cytosol)
   Genes: 152331_._19_._peg_._2445

12. ATP:dTMP phosphotransferase (rxn01513_c), EC 2.7.4.12, 2.7.4.13, 2.7.4.9
   ATP + H+ + dTMP <=> ADP + dTDP  (cytosol)
   Genes: 152331_._19_._peg_._1848

13. (S)-Dihydroorotate amidohydrolase (rxn01465_c), EC 3.5.2.3
   H2O + S-Dihydroorotate <=> H+ + N-Carbamoyl-L-aspartate  (cytosol)
   Genes: 152331_._19_._peg_._549

14. ITP:cytidine 5'-phosphotransferase (rxn00707_c), EC 2.7.1.48
   ITP + Cytidine <=> CMP + H+ + IDP  (cytosol)
   Genes: 152331_._19_._peg_._2256

15. ITP:uridine 5'-phosphotransferase (rxn00715_c), EC 2.7.1.48
   ITP + Uridine <=> H+ + IDP + UMP  (cytosol)
   Genes: 152331_._19_._peg_._2118

16. GTP:uridine 5'-phosphotransferase (rxn00713_c), EC 2.7.1.48
   GTP + Uridine <=> GDP + H+ + UMP  (cytosol)
   Genes: 152331_._19_._peg_._2118

17. ATP:UMP phosphotransferase (rxn00119_c), EC 2.7.4.14, 2.7.4.22, 2.7.4.4
   ATP + H+ + UMP <=> ADP + UDP  (cytosol)
   Genes: 152331_._19_._peg_._1523 or 152331_._19_._peg_._2156

18. ATP:uridine 5'-phosphotransferase (rxn00709_c), EC 2.7.1.48
   ATP + Uridine <=> ADP + H+ + UMP  (cytosol)
   Genes: 152331_._19_._peg_._2118

19. GTP:cytidine 5'-phosphotransferase (rxn00369_c), EC 2.7.1.-, 2.7.1.48
   GTP + Cytidine <=> GDP + CMP + H+  (cytosol)
   Genes: 152331_._19_._peg_._2118

20. UTP:L-glutamine amido-ligase (ADP-forming) (rxn00412_c), EC 6.3.4.2
   H2O + ATP + L-Glutamine + UTP => ADP + Phosphate + L-Glutamate + CTP + 2 H+  (cytosol)
   Genes: 152331_._19_._peg_._1646 or 152331_._19_._peg_._18

21. UTP:ammonia ligase(ADP-forming) (rxn00410_c), EC 6.3.4.2
   ATP + NH3 + UTP <=> ADP + Phosphate + CTP + 2 H+  (cytosol)
   Genes: 152331_._19_._peg_._1646 or 152331_._19_._peg_._18

22. 5-Methylcytosine aminohydrolase (rxn01025_c), EC 3.5.4.1
   H2O + H+ + 5-Methylcytosine => NH3 + Thymine  (cytosol)
   Genes: 152331_._19_._peg_._1190

23. hydrogen-carbonate:L-glutamine amido-ligase (ADP-forming, carbamate-phosphorylating) (rxn00414_c), EC 6.3.5.5
   H2O + 2 ATP + L-Glutamine + H2CO3 => 2 ADP + Phosphate + L-Glutamate + 2 H+ + Carbamoylphosphate  (cytosol)
   Genes: (152331_._19_._peg_._2207 or 152331_._19_._peg_._552) and (152331_._19_._peg_._2208 or 152331_._19_._peg_._551)

24. Carbamoyl-phosphate:L-aspartate carbamoyltransferase (rxn01018_c), EC 2.1.3.2
   L-Aspartate + Carbamoylphosphate => Phosphate + H+ + N-Carbamoyl-L-aspartate  (cytosol)
   Genes: 152331_._19_._peg_._550

25. ATP:cytidine 5'-phosphotransferase (rxn00365_c), EC 2.7.1.-, 2.7.1.213, 2.7.1.48
   ATP + Cytidine <=> ADP + CMP + H+  (cytosol)
   Genes: 152331_._19_._peg_._2118

26. UTP:cytidine 5'-phosphotransferase (rxn00368_c), EC 2.7.1.48
   UTP + Cytidine <=> UDP + CMP + H+  (cytosol)
   Genes: 152331_._19_._peg_._2118

27. Deoxycytidine aminohydrolase (rxn01800_c), EC 3.5.4.14, 3.5.4.5
   H2O + H+ + Deoxycytidine => NH3 + Deoxyuridine  (cytosol)
   Genes: 152331_._19_._peg_._2148

28. deoxyuridine:orthophosphate 2-deoxy-D-ribosyltransferase (rxn01799_c), EC 2.4.2.1, 2.4.2.23, 2.4.2.3
   Phosphate + Deoxyuridine <=> Uracil + deoxyribose-1-phosphate  (cytosol)
   Genes: 152331_._19_._peg_._1554 or 152331_._19_._peg_._1556

29. uracil hydro-lyase (adding D-ribose 5-phosphate;pseudouridine-5'-phosphate-forming) (rxn00776_c), EC 3.2.-.-, 4.2.1.70
   Uracil + ribose-5-phosphate => H2O + Pseudouridine 5'-phosphate  (cytosol)
   Genes: (152331_._19_._peg_._1088 or 152331_._19_._peg_._2210) and 152331_._19_._peg_._2261

30. UMP:diphosphate phospho-alpha-D-ribosyltransferase (rxn00711_c), EC 2.4.2.9
   Uracil + PRPP => PPi + H+ + UMP  (cytosol)
   Genes: 152331_._19_._peg_._2209 and 152331_._19_._peg_._2440

31. Uridine:phosphate alpha-D-ribosyltransferase (rxn01366_c), EC 2.4.2.2, 2.4.2.3
   Phosphate + Uridine <=> Uracil + Ribose 1-phosphate  (cytosol)
   Genes: 152331_._19_._peg_._1556

32. Cytidine:orthophosphate alpha-D-ribosyltransferase (rxn01648_c), EC 2.4.2.2
   Phosphate + Cytidine <=> Cytosine + Ribose 1-phosphate  (cytosol)
   Genes: 152331_._19_._peg_._1556

33. Cytosine aminohydrolase (rxn00717_c), EC 3.5.4.1
   H2O + H+ + Cytosine => NH3 + Uracil  (cytosol)
   Genes: 152331_._19_._peg_._1190

34. (S)-dihydroorotate:fumarate oxidoreductase (rxn01360_c), EC 1.3.3.1, 1.3.98.1
   O2 + S-Dihydroorotate => H2O2 + Orotate  (cytosol)
   Genes: 152331_._19_._peg_._418

35. Orotidine-5'-phosphate:diphosphate phospho-alpha-D-ribosyl-transferase (rxn01362_c), EC 2.4.2.10
   PRPP + Orotate => PPi + H+ + Orotidylic acid  (cytosol)
   Genes: 152331_._19_._peg_._419 or 152331_._19_._peg_._429

36. orotidine-5'-phosphate carboxy-lyase (UMP-forming) (rxn00710_c), EC 4.1.1.23
   H+ + Orotidylic acid => CO2 + UMP  (cytosol)
   Genes: 152331_._19_._peg_._420

37. Cytidine aminohydrolase (rxn01368_c), EC 3.5.4.5
   H2O + H+ + Cytidine => NH3 + Uridine  (cytosol)
   Genes: 152331_._19_._peg_._2148

38. dUTP nucleotidohydrolase (rxn01519_c), EC 3.6.1.19, 3.6.1.23
   H2O + dUTP => PPi + 2 H+ + dUMP  (cytosol)
   Genes: 152331_._19_._peg_._1817 or 152331_._19_._peg_._911

Genes: 152331_._19_._peg_._2256, 152331_._19_._peg_._420, 152331_._19_._peg_._1190, 152331_._19_._peg_._30, 152331_._19_._peg_._419, 152331_._19_._peg_._429, 152331_._19_._peg_._549, 152331_._19_._peg_._2118, 152331_._19_._peg_._2445, 152331_._19_._peg_._1088, 152331_._19_._peg_._2210, 152331_._19_._peg_._2261, 152331_._19_._peg_._2209, 152331_._19_._peg_._2440, 152331_._19_._peg_._1646, 152331_._19_._peg_._18, 152331_._19_._peg_._550, 152331_._19_._peg_._2207, 152331_._19_._peg_._552, 152331_._19_._peg_._2208, 152331_._19_._peg_._551, 152331_._19_._peg_._1556, 152331_._19_._peg_._2156, 152331_._19_._peg_._2148, 152331_._19_._peg_._418, 152331_._19_._peg_._1064, 152331_._19_._peg_._1839, 152331_._19_._peg_._1840, 152331_._19_._peg_._1523, 152331_._19_._peg_._1554, 152331_._19_._peg_._1817, 152331_._19_._peg_._911, 152331_._19_._peg_._1848, 152331_._19_._peg_._1889, 152331_._19_._peg_._317, 152331_._19_._peg_._2248